# Metabolic pathways - Kushneria phosphatilytica (part 3 of 8)
KEGG pathway kuy01100
Organism: Kushneria phosphatilytica (Prokaryotes > Bacteria > other Gammaproteobacteria > Kushneria)
Projected from a reference pathway through KEGG orthologs, so not all of it need apply to this organism.

Adenine ribonucleotide degradation, AMP => Urate (module M00958, complete in this genome):
(6) Hypoxanthine <=> Xanthine. Hypoxanthine + NAD+ + H2O <=> Xanthine + NADH + H+ (R01768, EC 1.17.1.4). Catalysed by xanthine dehydrogenase YagR molybdenum-binding subunit: FY550_02580, FY550_02595, FY550_03970; xanthine dehydrogenase YagS FAD-binding subunit: FY550_02575, FY550_02590, FY550_03965; xanthine dehydrogenase YagT iron-sulfur-binding subunit: FY550_02570, FY550_02585, FY550_03960.
(7) Xanthine <=> Urate. Xanthine + NAD+ + H2O <=> Urate + NADH + H+ (R02103, EC 1.17.1.4). Catalysed by xanthine dehydrogenase YagR molybdenum-binding subunit: FY550_02580, FY550_02595, FY550_03970; xanthine dehydrogenase YagS FAD-binding subunit: FY550_02575, FY550_02590, FY550_03965; xanthine dehydrogenase YagT iron-sulfur-binding subunit: FY550_02570, FY550_02585, FY550_03960.

Guanine ribonucleotide biosynthesis, IMP => GDP,GTP (module M00050, complete in this genome):
(1) IMP <=> Xanthosine 5'-phosphate. IMP + NAD+ + H2O <=> Xanthosine 5'-phosphate + NADH + H+ (R01130, EC 1.1.1.205). Catalysed by IMP dehydrogenase: guaB (FY550_04395).
(2) Xanthosine 5'-phosphate <=> GMP. ATP + Xanthosine 5'-phosphate + Ammonia <=> AMP + Diphosphate + GMP (R01230, EC 6.3.5.2). Catalysed by GMP synthase (glutamine-hydrolysing): guaA (FY550_04405). Alternatively: ATP + Xanthosine 5'-phosphate + L-Glutamine + H2O <=> AMP + Diphosphate + GMP + L-Glutamate (R01231, EC 6.3.5.2). Catalysed by GMP synthase (glutamine-hydrolysing): guaA.
(3) GMP <=> GDP. ATP + GMP <=> ADP + GDP (R00332, EC 2.7.4.8). Catalysed by guanylate kinase: FY550_16430.
(4) GDP <=> GTP. ATP + GDP <=> ADP + GTP (R00330, EC 2.7.4.6). Catalysed by nucleoside-diphosphate kinase: FY550_03465.

Pyrimidine ribonucleotide biosynthesis, UMP => UDP/UTP,CDP/CTP (module M00052, complete in this genome):
(1) UMP <=> UDP. ATP + UMP <=> ADP + UDP (R00158, EC 2.7.4.22). Catalysed by uridylate kinase: pyrH (FY550_13075).
(2) UDP <=> UTP. ATP + UDP <=> ADP + UTP (R00156, EC 2.7.4.6). Catalysed by nucleoside-diphosphate kinase: FY550_03465.
(3) UTP <=> CTP. ATP + UTP + Ammonia <=> ADP + Orthophosphate + CTP (R00571, EC 6.3.4.2). Catalysed by CTP synthase: FY550_04120. Alternatively: ATP + UTP + L-Glutamine + H2O <=> ADP + Orthophosphate + CTP + L-Glutamate (R00573, EC 6.3.4.2). Catalysed by CTP synthase: FY550_04120.
(4) CTP <=> CDP. ATP + CDP <=> ADP + CTP (R00570, EC 2.7.4.6). Catalysed by nucleoside-diphosphate kinase: FY550_03465.

Ectoine biosynthesis, aspartate => ectoine (module M00033, complete in this genome):
(1) L-Aspartate <=> 4-Phospho-L-aspartate. Reaction R00480 (FY550_04170), as in step 1 of module M00016.
(2) 4-Phospho-L-aspartate <=> L-Aspartate 4-semialdehyde. Reaction R02291 (asd), as in step 2 of module M00016.
(3) L-Aspartate 4-semialdehyde <=> L-2,4-Diaminobutanoate. L-Glutamate + L-Aspartate 4-semialdehyde <=> 2-Oxoglutarate + L-2,4-Diaminobutanoate (R06977, EC 2.6.1.76). Catalysed by diaminobutyrate-2-oxoglutarate transaminase: ectB (FY550_08180).
(4) L-2,4-Diaminobutanoate <=> N(gamma)-Acetyldiaminobutyrate. L-2,4-Diaminobutanoate + Acetyl-CoA <=> N(gamma)-Acetyldiaminobutyrate + CoA (R06978, EC 2.3.1.178). Catalysed by L-2,4-diaminobutyric acid acetyltransferase: ectA (FY550_08185).
(5) N(gamma)-Acetyldiaminobutyrate <=> Ectoine. N(gamma)-Acetyldiaminobutyrate <=> H2O + Ectoine (R06979, EC 4.2.1.108). Catalysed by L-ectoine synthase: FY550_01830, FY550_08175.

ADP-LDmanHep biosynthesis, sedoheptulose-7P => ADP-LDmanHep (module M00064, complete in this genome):
(1) Sedoheptulose 7-phosphate <=> D-glycero-beta-D-manno-Heptose 7-phosphate (R05645, EC 5.3.1.28). Catalysed by D-sedoheptulose 7-phosphate isomerase: FY550_09980.
(2) D-glycero-beta-D-manno-Heptose 7-phosphate <=> D-glycero-beta-D-manno-Heptose 1,7-bisphosphate. ATP + D-glycero-beta-D-manno-Heptose 7-phosphate <=> ADP + D-glycero-beta-D-manno-Heptose 1,7-bisphosphate (R05646, EC 2.7.1.167). Catalysed by D-beta-D-heptose 7-phosphate kinase / D-beta-D-heptose 1-phosphate adenosyltransferase: hldE (FY550_00180).
(3) D-glycero-beta-D-manno-Heptose 1,7-bisphosphate <=> D-glycero-beta-D-manno-Heptose 1-phosphate. D-glycero-beta-D-manno-Heptose 1,7-bisphosphate + H2O <=> D-glycero-beta-D-manno-Heptose 1-phosphate + Orthophosphate (R05647, EC 3.1.3.82). Catalysed by D-glycero-D-manno-heptose 1,7-bisphosphate phosphatase: gmhB (FY550_00115).
(4) D-glycero-beta-D-manno-Heptose 1-phosphate <=> ADP-D-glycero-beta-D-manno-heptose. ATP + D-glycero-beta-D-manno-Heptose 1-phosphate <=> Diphosphate + ADP-D-glycero-beta-D-manno-heptose (R05644, EC 2.7.7.70). Catalysed by D-beta-D-heptose 7-phosphate kinase / D-beta-D-heptose 1-phosphate adenosyltransferase: hldE.
(5) ADP-D-glycero-beta-D-manno-heptose <=> ADP-L-glycero-beta-D-manno-heptose (R05176, EC 5.1.3.20). Catalysed by ADP-L-glycero-D-manno-heptose 6-epimerase: rfaD (FY550_00140).

Coenzyme A biosynthesis, pantothenate => CoA (module M00120, complete in this genome):
(1) Pantothenate <=> D-4'-Phosphopantothenate. ATP + Pantothenate <=> ADP + D-4'-Phosphopantothenate (R03018, EC 2.7.1.33). Catalysed by type III pantothenate kinase: FY550_14095.
(2) D-4'-Phosphopantothenate <=> (R)-4'-Phosphopantothenoyl-L-cysteine. CTP + D-4'-Phosphopantothenate + L-Cysteine <=> CMP + Diphosphate + (R)-4'-Phosphopantothenoyl-L-cysteine (R04231, EC 6.3.2.5). Catalysed by phosphopantothenoylcysteine decarboxylase / phosphopantothenate---cysteine ligase: FY550_13220.
(3) (R)-4'-Phosphopantothenoyl-L-cysteine <=> Pantetheine 4'-phosphate. (R)-4'-Phosphopantothenoyl-L-cysteine <=> Pantetheine 4'-phosphate + CO2 (R03269, EC 4.1.1.36). Catalysed by phosphopantothenoylcysteine decarboxylase / phosphopantothenate---cysteine ligase: FY550_13220.
(4) Pantetheine 4'-phosphate <=> Dephospho-CoA. ATP + Pantetheine 4'-phosphate <=> Diphosphate + Dephospho-CoA (R03035, EC 2.7.7.3). Catalysed by pantetheine-phosphate adenylyltransferase: coaD (FY550_02795).
(5) Dephospho-CoA <=> CoA. ATP + Dephospho-CoA <=> ADP + CoA (R00130, EC 2.7.1.24). Catalysed by dephospho-CoA kinase: FY550_09855.

Biotin biosynthesis, pimeloyl-ACP/CoA => biotin (module M00123, complete in this genome):
(1) Pimeloyl-[acyl-carrier protein] <=> 8-Amino-7-oxononanoate. Pimeloyl-[acyl-carrier protein] + L-Alanine <=> 8-Amino-7-oxononanoate + Acyl-carrier protein + CO2 (R10124, EC 2.3.1.47). Catalysed by 8-amino-7-oxononanoate synthase: bioF (FY550_01900).
(2) New starting compound: Pimeloyl-CoA <=> 8-Amino-7-oxononanoate. Pimeloyl-CoA + L-Alanine <=> 8-Amino-7-oxononanoate + CoA + CO2 (R03210, EC 2.3.1.47). Catalysed by 8-amino-7-oxononanoate synthase: bioF.
(3) 8-Amino-7-oxononanoate <=> 7,8-Diaminononanoate. S-Adenosyl-L-methionine + 8-Amino-7-oxononanoate <=> S-Adenosyl-4-methylthio-2-oxobutanoate + 7,8-Diaminononanoate (R03231, EC 2.6.1.62). Catalysed by adenosylmethionine---8-amino-7-oxononanoate aminotransferase: FY550_01920.
(4) 7,8-Diaminononanoate <=> Dethiobiotin. ATP + 7,8-Diaminononanoate + CO2 <=> ADP + Orthophosphate + Dethiobiotin (R03182, EC 6.3.3.3). Catalysed by dethiobiotin synthetase: bioD (FY550_01915).
(5) Dethiobiotin <=> Biotin. Dethiobiotin + Sulfur donor + 2 S-Adenosyl-L-methionine + 2 e- + 2 H+ <=> Biotin + 2 L-Methionine + 2 5'-Deoxyadenosine (R01078, EC 2.8.1.6). Catalysed by biotin synthase: bioB (FY550_01895).

Galactonate degradation, De Ley-Doudoroff pathway, galactonate => glycerate-3P (module M00552, complete in this genome):
(1) D-Galactonate <=> 2-Dehydro-3-deoxy-D-galactonate. D-Galactonate <=> 2-Dehydro-3-deoxy-D-galactonate + H2O (R03033, EC 4.2.1.6). Catalysed by galactonate dehydratase: dgoD (FY550_15720).
(2) 2-Dehydro-3-deoxy-D-galactonate <=> 2-Dehydro-3-deoxy-6-phospho-D-galactonate. ATP + 2-Dehydro-3-deoxy-D-galactonate <=> ADP + 2-Dehydro-3-deoxy-6-phospho-D-galactonate (R03387, EC 2.7.1.58). Catalysed by 2-dehydro-3-deoxygalactonokinase: FY550_15730.
(3) 2-Dehydro-3-deoxy-6-phospho-D-galactonate <=> D-Glyceraldehyde 3-phosphate. 2-Dehydro-3-deoxy-6-phospho-D-galactonate <=> Pyruvate + D-Glyceraldehyde 3-phosphate (R01064, EC 4.1.2.21). Catalysed by 2-dehydro-3-deoxyphosphogalactonate aldolase: FY550_15725.
(4) D-Glyceraldehyde 3-phosphate <=> 3-Phospho-D-glyceroyl phosphate. Reaction R01061 (FY550_07230, gap), as in step 6 of module M00001.
(5) 3-Phospho-D-glyceroyl phosphate <=> 3-Phospho-D-glycerate. Reaction R01512 (FY550_15080), as in step 7 of module M00001.

Molybdenum cofactor biosynthesis, GTP => molybdenum cofactor (module M00880, complete in this genome):
(1) GTP <=> (8S)-3',8-Cyclo-7,8-dihydroguanosine 5'-triphosphate. GTP + S-Adenosyl-L-methionine + Reduced acceptor <=> (8S)-3',8-Cyclo-7,8-dihydroguanosine 5'-triphosphate + 5'-Deoxyadenosine + L-Methionine + Acceptor (R09394, EC 4.1.99.22). Catalysed by GTP 3',8-cyclase: moaA (FY550_08975).
(2) (8S)-3',8-Cyclo-7,8-dihydroguanosine 5'-triphosphate <=> Precursor Z. (8S)-3',8-Cyclo-7,8-dihydroguanosine 5'-triphosphate + H2O <=> Precursor Z + Diphosphate (R11372, EC 4.6.1.17). Catalysed by cyclic pyranopterin monophosphate synthase: moaC (FY550_08985).
(3) Precursor Z <=> Molybdopterin. Precursor Z + 2 Thiocarboxy-[sulfur-carrier protein] <=> Molybdopterin + 2 Sulfur-carrier protein (R09395, EC 2.8.1.12). Catalysed by molybdopterin synthase catalytic subunit: moaE (FY550_08980).
(4) Molybdopterin <=> Adenylated molybdopterin. ATP + Molybdopterin <=> Diphosphate + Adenylated molybdopterin (R09726, EC 2.7.7.75). Catalysed by molybdopterin adenylyltransferase: moaB (FY550_08045).
(5) Adenylated molybdopterin <=> Molybdoenzyme molybdenum cofactor. Adenylated molybdopterin + Molybdate <=> Molybdoenzyme molybdenum cofactor + AMP + H2O (R09735, EC 2.10.1.1). Catalysed by molybdopterin molybdotransferase: FY550_08040.

GABA (gamma-Aminobutyrate) shunt (module M00027, complete in this genome):
(1) L-Glutamate <=> 4-Aminobutanoate. L-Glutamate <=> 4-Aminobutanoate + CO2 (R00261, EC 4.1.1.15). Catalysed by glutamate decarboxylase: FY550_15800.
(2) 4-Aminobutanoate <=> Succinate semialdehyde. 4-Aminobutanoate + 2-Oxoglutarate <=> Succinate semialdehyde + L-Glutamate (R01648, EC 2.6.1.19). Catalysed by 4-aminobutyrate aminotransferase / (S)-3-amino-2-methylpropionate transaminase / 5-aminovalerate transaminase: gabT (FY550_00070).
(3) Succinate semialdehyde <=> Succinate. Succinate semialdehyde + NAD+ + H2O <=> Succinate + NADH + H+ (R00713, EC 1.2.1.16). Catalysed by succinate-semialdehyde dehydrogenase / glutarate-semialdehyde dehydrogenase: FY550_02900, FY550_07005. Alternatively: Succinate semialdehyde + NADP+ + H2O <=> Succinate + NADPH + H+ (R00714, EC 1.2.1.16, 1.2.1.79). Catalysed by succinate-semialdehyde dehydrogenase / glutarate-semialdehyde dehydrogenase: FY550_02900, FY550_07005.

Adenine ribonucleotide biosynthesis, IMP => ADP,ATP (module M00049, complete in this genome):
(1) IMP <=> N6-(1,2-Dicarboxyethyl)-AMP. GTP + IMP + L-Aspartate <=> GDP + Orthophosphate + N6-(1,2-Dicarboxyethyl)-AMP (R01135, EC 6.3.4.4). Catalysed by adenylosuccinate synthase: FY550_11180.
(2) N6-(1,2-Dicarboxyethyl)-AMP <=> AMP. N6-(1,2-Dicarboxyethyl)-AMP <=> Fumarate + AMP (R01083, EC 4.3.2.2). Catalysed by adenylosuccinate lyase: purB.
(3) AMP <=> ADP. ATP + AMP <=> 2 ADP (R00127, EC 2.7.4.3). Catalysed by adenylate kinase: FY550_04880.
(4) ADP <=> ATP. ATP + NDP <=> ADP + Nucleoside triphosphate (R00331, EC 2.7.4.6). Catalysed by nucleoside-diphosphate kinase: FY550_03465.

CMP-KDO biosynthesis, ribulose-5P => CMP-KDO (module M00063, complete in this genome):
(1) D-Ribulose 5-phosphate <=> D-Arabinose 5-phosphate. D-Arabinose 5-phosphate <=> D-Ribulose 5-phosphate (R01530, EC 5.3.1.13). Catalysed by arabinose-5-phosphate isomerase: FY550_10075.
(2) D-Arabinose 5-phosphate <=> 3-Deoxy-D-manno-octulosonate 8-phosphate. 3-Deoxy-D-manno-octulosonate 8-phosphate + Orthophosphate <=> Phosphoenolpyruvate + D-Arabinose 5-phosphate + H2O (R03254, EC 2.5.1.55). Catalysed by 2-dehydro-3-deoxyphosphooctonate aldolase (KDO 8-P synthase): kdsA (FY550_04125).
(3) 3-Deoxy-D-manno-octulosonate 8-phosphate <=> 3-Deoxy-D-manno-octulosonate. 3-Deoxy-D-manno-octulosonate 8-phosphate + H2O <=> 3-Deoxy-D-manno-octulosonate + Orthophosphate (R03350, EC 3.1.3.45). Catalysed by 3-deoxy-D-manno-octulosonate 8-phosphate phosphatase (KDO 8-P phosphatase): FY550_10080.
(4) 3-Deoxy-D-manno-octulosonate <=> CMP-3-deoxy-D-manno-octulosonate. CTP + 3-Deoxy-D-manno-octulosonate <=> Diphosphate + CMP-3-deoxy-D-manno-octulosonate (R03351, EC 2.7.7.38). Catalysed by 3-deoxy-manno-octulosonate cytidylyltransferase (CMP-KDO synthetase): kdsB (FY550_07335).

Assimilatory sulfate reduction, sulfate => H2S (module M00176, complete in this genome):
(1) Sulfate <=> Adenylyl sulfate. ATP + Sulfate <=> Diphosphate + Adenylyl sulfate (R00529, EC 2.7.7.4). Catalysed by sulfate adenylyltransferase subunit 1: cysN (FY550_11345); sulfate adenylyltransferase subunit 2: cysD (FY550_11350).
(2) Adenylyl sulfate <=> 3'-Phosphoadenylyl sulfate. ATP + Adenylyl sulfate <=> ADP + 3'-Phosphoadenylyl sulfate (R00509, EC 2.7.1.25). Catalysed by adenylylsulfate kinase: cysC (FY550_03200).
(3) 3'-Phosphoadenylyl sulfate <=> Sulfite. Thioredoxin + 3'-Phosphoadenylyl sulfate <=> Thioredoxin disulfide + Sulfite + Adenosine 3',5'-bisphosphate (R02021, EC 1.8.4.8). Catalysed by phosphoadenosine phosphosulfate reductase: FY550_10640.
(4) Sulfite <=> Hydrogen sulfide. Hydrogen sulfide + 3 NADP+ + 3 H2O <=> Sulfite + 3 NADPH + 3 H+ (R00858, EC 1.8.1.2). Catalysed by sulfite reductase (NADPH) flavoprotein alpha-component: FY550_06285; sulfite reductase (NADPH) hemoprotein beta-component: FY550_06280.

Glycine cleavage system (module M00621, complete in this genome):
(1) Glycine + Lipoylprotein <=> [Protein]-S8-aminomethyldihydrolipoyllysine + CO2 (R03425, EC 1.4.4.2). Catalysed by glycine cleavage system P protein (glycine dehydrogenase): gcvP (FY550_08460).
(2) [Protein]-S8-aminomethyldihydrolipoyllysine + Tetrahydrofolate <=> Dihydrolipoylprotein + 5,10-Methylenetetrahydrofolate + Ammonia (R04125, EC 2.1.2.10). Catalysed by glycine cleavage system T protein (aminomethyltransferase): gcvT (FY550_08450).
(3) Dihydrolipoylprotein <=> Lipoylprotein. Dihydrolipoylprotein + NAD+ <=> Lipoylprotein + NADH + H+ (R03815, EC 1.8.1.4). Catalysed by dihydrolipoyl dehydrogenase: lpdA.
(4) From the substrate of step 2: Glycine + Tetrahydrofolate <=> Ammonia + 5,10-Methylenetetrahydrofolate. Glycine + Tetrahydrofolate + NAD+ <=> 5,10-Methylenetetrahydrofolate + Ammonia + CO2 + NADH + H+ (R01221, EC 1.4.1.27). Catalysed by glycine cleavage system P protein (glycine dehydrogenase): gcvP; dihydrolipoyl dehydrogenase: lpdA; glycine cleavage system T protein (aminomethyltransferase): gcvT; glycine cleavage system H protein: gcvH (FY550_08455).

Leucine biosynthesis, 2-oxoisovalerate => 2-oxoisocaproate (module M00432, complete in this genome):
(1) 3-Methyl-2-oxobutanoic acid + Acetyl-CoA <=> alpha-Isopropylmalate. alpha-Isopropylmalate + CoA <=> Acetyl-CoA + 3-Methyl-2-oxobutanoic acid + H2O (R01213, EC 2.3.3.13). Catalysed by 2-isopropylmalate synthase: FY550_06235.
(2) alpha-Isopropylmalate => (2R,3S)-3-Isopropylmalate. alpha-Isopropylmalate <=> 2-Isopropylmaleate + H2O (R03968, EC 4.2.1.33). Catalysed by 3-isopropylmalate/(R)-2-methylmalate dehydratase large subunit: leuC (FY550_06445); 3-isopropylmalate/(R)-2-methylmalate dehydratase small subunit: leuD (FY550_06450). Then: (2R,3S)-3-Isopropylmalate <=> 2-Isopropylmaleate + H2O (R04001, EC 4.2.1.33). Catalysed by 3-isopropylmalate/(R)-2-methylmalate dehydratase large subunit: leuC; 3-isopropylmalate/(R)-2-methylmalate dehydratase small subunit: leuD.
(3) (2R,3S)-3-Isopropylmalate <=> 4-Methyl-2-oxopentanoate. (2R,3S)-3-Isopropylmalate + NAD+ <=> (2S)-2-Isopropyl-3-oxosuccinate + NADH + H+ (R04426, EC 1.1.1.85). Catalysed by 3-isopropylmalate dehydrogenase: leuB (FY550_06455). Then: 4-Methyl-2-oxopentanoate + CO2 <=> (2S)-2-Isopropyl-3-oxosuccinate (R01652). Non-enzymatic.

Fatty acid biosynthesis, initiation (module M00082, complete in this genome):
(1) Acetyl-CoA <=> Malonyl-CoA. ATP + Acetyl-CoA + HCO3- <=> ADP + Orthophosphate + Malonyl-CoA (R00742, EC 6.4.1.2). Catalysed by acetyl-CoA carboxylase, biotin carboxylase subunit: accC (FY550_07040); acetyl-CoA carboxylase carboxyl transferase subunit alpha: accA (FY550_13000); acetyl-CoA carboxylase carboxyl transferase subunit beta: FY550_06495; acetyl-CoA carboxylase biotin carboxyl carrier protein: FY550_07045; acetyl-CoA/propionyl-CoA/long-chain acyl-CoA carboxylase, biotin carboxylase, biotin carboxyl carrier protein: FY550_15860.
(2) Malonyl-CoA <=> Malonyl-[acyl-carrier protein]. Malonyl-CoA + Acyl-carrier protein <=> CoA + Malonyl-[acyl-carrier protein] (R01626, EC 2.3.1.39). Catalysed by [acyl-carrier-protein] S-malonyltransferase: fabD (FY550_07390).
(3) From the substrate of step 1: Acetyl-CoA <=> Acetyl-[acyl-carrier protein]. Reaction R01624. No gene is listed for this step.
(4) Acetyl-[acyl-carrier protein] + Malonyl-[acyl-carrier protein] <=> Acetoacetyl-[acp]. Reaction R04355 (FY550_12540, fabB, fabF), as in step 1 of module M00083.
Alternative to steps 3-4: Acetyl-CoA + Malonyl-[acyl-carrier protein] <=> Acetoacetyl-[acp]. Acetyl-CoA + Malonyl-[acyl-carrier protein] <=> Acetoacetyl-[acp] + CoA + CO2 (R10707, EC 2.3.1.180). Catalysed by acetoacetyl-[acyl-carrier protein] synthase: FY550_02800.

Lipoic acid biosynthesis, plants and bacteria, octanoyl-ACP => dihydrolipoyl-E2/H (module M00881, complete in this genome):
(1) Octanoyl-[acp] <=> [Lipoyl-carrier protein E2]-N6-octanoyl-L-lysine. Octanoyl-[acp] + Lipoyl-carrier protein E2 <=> [Lipoyl-carrier protein E2]-N6-octanoyl-L-lysine + Acyl-carrier protein (R12427, EC 2.3.1.181). Catalysed by lipoyl(octanoyl) transferase: lipB (FY550_07130).
(2) [Lipoyl-carrier protein E2]-N6-octanoyl-L-lysine <=> Enzyme N6-(dihydrolipoyl)lysine. [Lipoyl-carrier protein E2]-N6-octanoyl-L-lysine + [Fe-S] cluster scaffold protein carrying a [4Fe-4S]2+ cluster + 2 S-Adenosyl-L-methionine + 2 Reduced [2Fe-2S] ferredoxin + 8 H+ <=> Enzyme N6-(dihydrolipoyl)lysine + [Fe-S] cluster scaffold protein + 2 Hydrogen sulfide + 4 Fe2+ + 2 L-Methionine + 2 5'-Deoxyadenosine + 2 Oxidized [2Fe-2S] ferredoxin (R12423, EC 2.8.1.8). Catalysed by lipoyl synthase: lipA (FY550_07135).
(3) From the substrate of step 1: Octanoyl-[acp] <=> [Glycine cleavage system H]-N6-octanoyl-L-lysine. Octanoyl-[acp] + Glycine cleavage system H <=> [Glycine cleavage system H]-N6-octanoyl-L-lysine + Acyl-carrier protein (R12428, EC 2.3.1.181). Catalysed by lipoyl(octanoyl) transferase: lipB.
(4) [Glycine cleavage system H]-N6-octanoyl-L-lysine <=> Dihydrolipoylprotein. [Glycine cleavage system H]-N6-octanoyl-L-lysine + [Fe-S] cluster scaffold protein carrying a [4Fe-4S]2+ cluster + 2 S-Adenosyl-L-methionine + 2 Reduced [2Fe-2S] ferredoxin + 8 H+ <=> Dihydrolipoylprotein + [Fe-S] cluster scaffold protein + 2 Hydrogen sulfide + 4 Fe2+ + 2 L-Methionine + 2 5'-Deoxyadenosine + 2 Oxidized [2Fe-2S] ferredoxin (R12424, EC 2.8.1.8). Catalysed by lipoyl synthase: lipA.

Guanine ribonucleotide degradation, GMP => Urate (module M00959, complete in this genome):
(1) GMP <=> Guanosine. GMP + H2O <=> Guanosine + Orthophosphate (R01227, EC 3.1.3.5, 3.1.3.-). Catalysed by 5'-nucleotidase: FY550_15940; 5'/3'-nucleotidase: surE; GMP/IMP 5'-nucleotidase: FY550_11850.
(2) Guanosine <=> Guanine. Guanosine + Orthophosphate <=> Guanine + alpha-D-Ribose 1-phosphate (R02147, EC 2.4.2.1). Catalysed by purine-nucleoside/S-methyl-5'-thioadenosine phosphorylase / adenosine deaminase: pgeF.
(3) Guanine <=> Xanthine. Guanine + H2O <=> Xanthine + Ammonia (R01676, EC 3.5.4.3). Catalysed by guanine deaminase: guaD (FY550_15995).
(4) Xanthine <=> Urate. Reaction R02103 (FY550_02580, FY550_02595, FY550_03970, FY550_02575, FY550_02590, FY550_03965, FY550_02570, FY550_02585, FY550_03960), as in step 7 of module M00958.

Aerobactin biosynthesis, lysine => aerobactin (module M00918, complete in this genome):
(1) L-Lysine <=> N6-Hydroxy-L-lysine. L-Lysine + Oxygen + NADPH + H+ <=> N6-Hydroxy-L-lysine + NADP+ + H2O (R00448, EC 1.14.13.59). Catalysed by lysine N6-hydroxylase: FY550_02650.
(2) N6-Hydroxy-L-lysine <=> N6-Acetyl-N6-hydroxy-L-lysine. Acetyl-CoA + N6-Hydroxy-L-lysine <=> CoA + N6-Acetyl-N6-hydroxy-L-lysine (R03168, EC 2.3.1.102). Catalysed by acetyl CoA:N6-hydroxylysine acetyl transferase: FY550_02640.
(3) N6-Acetyl-N6-hydroxy-L-lysine + Citrate <=> N2-Citryl-N6-acetyl-N6-hydroxy-L-lysine. Citrate + N6-Acetyl-N6-hydroxy-L-lysine + ATP <=> N2-Citryl-N6-acetyl-N6-hydroxy-L-lysine + AMP + Diphosphate (R10090, EC 6.3.2.38). Catalysed by N2-citryl-N6-acetyl-N6-hydroxylysine synthase: FY550_02635.
(4) N2-Citryl-N6-acetyl-N6-hydroxy-L-lysine <=> Aerobactin. N2-Citryl-N6-acetyl-N6-hydroxy-L-lysine + N6-Acetyl-N6-hydroxy-L-lysine + ATP <=> Aerobactin + AMP + Diphosphate (R10091, EC 6.3.2.39). Catalysed by aerobactin synthase: FY550_02645.

Thiamine salvage pathway, HMP/HET => TMP (module M00899, complete in this genome):
(1) 5-(2-Hydroxyethyl)-4-methylthiazole <=> 4-Methyl-5-(2-phosphooxyethyl)thiazole. ATP + 5-(2-Hydroxyethyl)-4-methylthiazole <=> ADP + 4-Methyl-5-(2-phosphooxyethyl)thiazole (R04448, EC 2.7.1.50). Catalysed by hydroxyethylthiazole kinase: thiM (FY550_16285).
(2) New starting compound: 4-Amino-5-hydroxymethyl-2-methylpyrimidine <=> 4-Amino-2-methyl-5-(phosphooxymethyl)pyrimidine. ATP + 4-Amino-5-hydroxymethyl-2-methylpyrimidine <=> ADP + 4-Amino-2-methyl-5-(phosphooxymethyl)pyrimidine (R03471, EC 2.7.1.49). Catalysed by hydroxymethylpyrimidine/phosphomethylpyrimidine kinase: thiD (FY550_00630), FY550_16675.
(3) 4-Amino-2-methyl-5-(phosphooxymethyl)pyrimidine <=> 4-Amino-5-hydroxymethyl-2-methylpyrimidine diphosphate. ATP + 4-Amino-2-methyl-5-(phosphooxymethyl)pyrimidine <=> ADP + 4-Amino-5-hydroxymethyl-2-methylpyrimidine diphosphate (R04509, EC 2.7.4.7). Catalysed by hydroxymethylpyrimidine/phosphomethylpyrimidine kinase: thiD, FY550_16675.
(4) 4-Amino-5-hydroxymethyl-2-methylpyrimidine diphosphate + 4-Methyl-5-(2-phosphooxyethyl)thiazole <=> Thiamin monophosphate. 4-Amino-5-hydroxymethyl-2-methylpyrimidine diphosphate + 4-Methyl-5-(2-phosphooxyethyl)thiazole <=> Diphosphate + Thiamin monophosphate (R03223, EC 2.5.1.3). Catalysed by thiamine-phosphate pyrophosphorylase: FY550_16680.

UDP-MurNAc biosynthesis, anhMurNAc => UDP-MurNAc (module M00996, complete in this genome):
(1) 1,6-Anhydro-N-acetyl-beta-muramate <=> N-Acetylmuramic acid 6-phosphate. ATP + 1,6-Anhydro-N-acetyl-beta-muramate + H2O <=> ADP + N-Acetylmuramic acid 6-phosphate (R12755, EC 2.7.1.170). Catalysed by anhydro-N-acetylmuramic acid kinase: FY550_14175.
(2) N-Acetylmuramic acid 6-phosphate <=> N-Acetylmuramate. N-Acetylmuramic acid 6-phosphate + H2O <=> N-Acetylmuramate + Orthophosphate (R11785, EC 3.1.3.105). Catalysed by N-acetyl-D-muramate 6-phosphate phosphatase: FY550_08250.
(3) N-Acetylmuramate <=> N-Acetylmuramic acid alpha-1-phosphate. N-Acetylmuramate + ATP <=> N-Acetylmuramic acid alpha-1-phosphate + ADP (R11024, EC 2.7.1.221). Catalysed by N-acetylmuramate 1-kinase: FY550_05155.
(4) N-Acetylmuramic acid alpha-1-phosphate <=> UDP-N-acetylmuramate. N-Acetylmuramic acid alpha-1-phosphate + UTP <=> UDP-N-acetylmuramate + Diphosphate (R11025, EC 2.7.7.99). Catalysed by N-acetyl-alpha-D-muramate 1-phosphate uridylyltransferase: FY550_05150.

Zeaxanthin biosynthesis, lycopene => beta-carotene => zeaxanthin (module M01045, complete in this genome):
(1) Lycopene <=> gamma-Carotene (R05341, EC 5.5.1.19). Catalysed by lycopene beta-cyclase: FY550_10210.
(2) gamma-Carotene <=> beta-Carotene (R03824, EC 5.5.1.19). Catalysed by lycopene beta-cyclase: FY550_10210.
(3) beta-Carotene => beta-Cryptoxanthin. beta-Carotene + 2 Reduced ferredoxin + H+ + Oxygen <=> beta-Cryptoxanthin + 2 Oxidized ferredoxin + H2O (R07558, EC 1.14.15.24). Catalysed by beta-carotene 3-hydroxylase: FY550_13715.
(4) beta-Cryptoxanthin => Zeaxanthin. beta-Cryptoxanthin + 2 Reduced ferredoxin + H+ + Oxygen <=> Zeaxanthin + 2 Oxidized ferredoxin + H2O (R07559, EC 1.14.15.24). Catalysed by beta-carotene 3-hydroxylase: FY550_13715.

Serine biosynthesis, glycerate-3P => serine (module M00020, complete in this genome):
(1) 3-Phospho-D-glycerate <=> 3-Phosphonooxypyruvate. 3-Phospho-D-glycerate + NAD+ <=> 3-Phosphonooxypyruvate + NADH + H+ (R01513, EC 1.1.1.95). Catalysed by D-3-phosphoglycerate dehydrogenase / 2-oxoglutarate reductase: serA (FY550_00325), FY550_00955, FY550_11895.
(2) 3-Phosphonooxypyruvate <=> O-Phospho-L-serine. O-Phospho-L-serine + 2-Oxoglutarate <=> 3-Phosphonooxypyruvate + L-Glutamate (R04173, EC 2.6.1.52). Catalysed by phosphoserine aminotransferase: serC (FY550_09800).
(3) O-Phospho-L-serine <=> L-Serine. O-Phospho-L-serine + H2O <=> L-Serine + Orthophosphate (R00582, EC 3.1.3.3). Catalysed by phosphoserine phosphatase: serB (FY550_11305).

Proline biosynthesis, glutamate => proline (module M00015, complete in this genome):
(1) L-Glutamate <=> L-Glutamyl 5-phosphate. ATP + L-Glutamate <=> ADP + L-Glutamyl 5-phosphate (R00239, EC 2.7.2.11). Catalysed by glutamate 5-kinase: FY550_13755.
(2) L-Glutamyl 5-phosphate <=> L-Glutamate 5-semialdehyde. L-Glutamate 5-semialdehyde + Orthophosphate + NADP+ <=> L-Glutamyl 5-phosphate + NADPH + H+ (R03313, EC 1.2.1.41). Catalysed by glutamate-5-semialdehyde dehydrogenase: FY550_07080.
(3) L-Glutamate 5-semialdehyde <=> (S)-1-Pyrroline-5-carboxylate. L-Glutamate 5-semialdehyde <=> (S)-1-Pyrroline-5-carboxylate + H2O (R03314). Non-enzymatic.
(4) (S)-1-Pyrroline-5-carboxylate <=> L-Proline. L-Proline + NADP+ <=> (S)-1-Pyrroline-5-carboxylate + NADPH + H+ (R01251, EC 1.5.1.2). Catalysed by pyrroline-5-carboxylate reductase: FY550_14190.

UDP-Glc biosynthesis, Glc => UDP-Glc (module M00549, complete in this genome):
(1) alpha-D-Glucose <=> alpha-D-Glucose 6-phosphate. Reaction R01786 (glk), as in step 1 of module M00001.
(2) alpha-D-Glucose 6-phosphate <=> D-Glucose 1-phosphate. D-Glucose 1-phosphate <=> alpha-D-Glucose 6-phosphate (R00959, EC 5.4.2.2). Catalysed by phosphoglucomutase: FY550_16770; phosphomannomutase / phosphoglucomutase: FY550_13230.
(3) D-Glucose 1-phosphate <=> UDP-glucose. UTP + D-Glucose 1-phosphate <=> Diphosphate + UDP-glucose (R00289, EC 2.7.7.9). Catalysed by UTP--glucose-1-phosphate uridylyltransferase: galU (FY550_08235).

Betaine biosynthesis, choline => betaine (module M00555, complete in this genome):
(1) Choline <=> Betaine aldehyde. Choline + Acceptor <=> Betaine aldehyde + Reduced acceptor (R01025, EC 1.1.99.1). Catalysed by choline dehydrogenase: betA (FY550_10375).
(2) Betaine aldehyde <=> Betaine. Betaine aldehyde + NAD+ + H2O <=> Betaine + NADH + 2 H+ (R02565, EC 1.2.1.8). Catalysed by betaine-aldehyde dehydrogenase: betB (FY550_10370). Alternatively: Betaine aldehyde + NADP+ + H2O <=> Betaine + NADPH + 2 H+ (R02566, EC 1.2.1.8). Catalysed by betaine-aldehyde dehydrogenase: betB.

Dissimilatory nitrate reduction, nitrate => ammonia (module M00530, complete in this genome):
(1) Nitrate <=> Nitrite. Nitrite + Acceptor + H2O <=> Nitrate + Reduced acceptor (R00798, EC 1.7.99.-). Catalysed by nitrate reductase / nitrite oxidoreductase, alpha subunit: FY550_02330; nitrate reductase / nitrite oxidoreductase, beta subunit: narH (FY550_02340); assimilatory nitrate reductase catalytic subunit: FY550_01310; nitrate reductase gamma subunit: narI (FY550_02350). Alternatively: Nitrate + Hydroquinone <=> Nitrite + Quinone + H2O (R09497, EC 1.7.5.1). Catalysed by nitrate reductase / nitrite oxidoreductase, alpha subunit: FY550_02330; nitrate reductase / nitrite oxidoreductase, beta subunit: narH; nitrate reductase gamma subunit: narI.
(2) Nitrite <=> Ammonia. Ammonia + 3 NAD+ + 2 H2O <=> Nitrite + 3 NADH + 3 H+ (R00787, EC 1.7.1.15, 1.7.1.4). Catalysed by nitrite reductase (NADH) large subunit: nirB (FY550_01300); nitrite reductase (NADH) small subunit: nirD (FY550_01295); nitrite reductase [NAD(P)H] large subunit: FY550_01305.

Phosphatidylethanolamine (PE) biosynthesis, PA => PS => PE (module M00093, complete in this genome):
(1) Phosphatidate <=> CDP-diacylglycerol. CTP + Phosphatidate <=> Diphosphate + CDP-diacylglycerol (R01799, EC 2.7.7.41). Catalysed by phosphatidate cytidylyltransferase: FY550_13060.
(2) CDP-diacylglycerol <=> Phosphatidylserine. CDP-diacylglycerol + L-Serine <=> CMP + Phosphatidylserine (R01800, EC 2.7.8.8). Catalysed by CDP-diacylglycerol---serine O-phosphatidyltransferase: pssA (FY550_13625).
(3) Phosphatidylserine <=> Phosphatidylethanolamine. Phosphatidylserine <=> Phosphatidylethanolamine + CO2 (R02055, EC 4.1.1.65). Catalysed by phosphatidylserine decarboxylase: psd (FY550_11260).

Arginine biosynthesis, ornithine => arginine (module M00844, complete in this genome):
(1) Carbamoyl phosphate + L-Ornithine <=> L-Citrulline. Carbamoyl phosphate + L-Ornithine <=> Orthophosphate + L-Citrulline (R01398, EC 2.1.3.3). Catalysed by ornithine carbamoyltransferase: argF (FY550_09200), FY550_11510.
(2) L-Citrulline + L-Aspartate <=> N-(L-Arginino)succinate. ATP + L-Citrulline + L-Aspartate <=> AMP + Diphosphate + N-(L-Arginino)succinate (R01954, EC 6.3.4.5). Catalysed by argininosuccinate synthase: FY550_09185.
(3) N-(L-Arginino)succinate <=> L-Arginine + Fumarate. N-(L-Arginino)succinate <=> Fumarate + L-Arginine (R01086, EC 4.3.2.1). Catalysed by argininosuccinate lyase: argH (FY550_00750).

GDP-Man biosynthesis, Fru-6P => GDP-Man (module M01000, complete in this genome):
(1) D-Fructose 6-phosphate <=> D-Mannose 6-phosphate. D-Mannose 6-phosphate <=> D-Fructose 6-phosphate (R00772, EC 5.3.1.8). Catalysed by mannose-6-phosphate isomerase: FY550_12680.
(2) D-Mannose 6-phosphate <=> D-Mannose 1-phosphate (R01818, EC 5.4.2.8). Catalysed by phosphomannomutase / phosphoglucomutase: FY550_13230.
(3) D-Mannose 1-phosphate <=> GDP-mannose. GTP + D-Mannose 1-phosphate <=> Diphosphate + GDP-mannose (R00885, EC 2.7.7.13). Catalysed by mannose-1-phosphate guanylyltransferase: FY550_12035.

Cysteine biosynthesis, serine => cysteine (module M00021, complete in this genome):
(1) L-Serine <=> O-Acetyl-L-serine. L-Serine + Acetyl-CoA <=> O-Acetyl-L-serine + CoA (R00586, EC 2.3.1.30). Catalysed by serine O-acetyltransferase: cysE (FY550_03485), FY550_06435.
(2) O-Acetyl-L-serine + Hydrogen sulfide <=> L-Cysteine. O-Acetyl-L-serine + Hydrogen sulfide <=> L-Cysteine + Acetate (R00897, EC 2.5.1.47). Catalysed by cysteine synthase: cysK (FY550_10695).

Glutathione biosynthesis, glutamate => glutathione (module M00118, complete in this genome):
(1) L-Glutamate <=> gamma-L-Glutamyl-L-cysteine. ATP + L-Glutamate + L-Cysteine <=> ADP + Orthophosphate + gamma-L-Glutamyl-L-cysteine (R00894, EC 6.3.2.2). Catalysed by glutamate---cysteine ligase: FY550_11825.
(2) gamma-L-Glutamyl-L-cysteine <=> Glutathione. ATP + gamma-L-Glutamyl-L-cysteine + Glycine <=> ADP + Orthophosphate + Glutathione (R00497, EC 6.3.2.3). Catalysed by glutathione synthase: gshB (FY550_00275).

Proline degradation, proline => glutamate (module M00970, complete in this genome):
(1) L-Proline <=> (S)-1-Pyrroline-5-carboxylate. L-Proline + Quinone <=> (S)-1-Pyrroline-5-carboxylate + Hydroquinone (R01253, EC 1.5.5.2). Catalysed by RHH-type transcriptional regulator, proline utilization regulon repressor / proline dehydrogenase / delta 1-pyrroline-5-carboxylate dehydrogenase: putA (FY550_06105).
